Vitamin B6 metabolism in Gardnerella vaginalis
Subsystem of 2702.445 (emmamglass/bacterialvaginosis_interactions), a genome-scale metabolic model of Gardnerella vaginalis. It holds 4 reactions and 2 genes.
The model file names no subsystems; reactions are grouped by the subsystem or pathway that their identifiers have in BiGG, VMH, KEGG or MetaCyc, so a group may be only a fragment of its pathway.
Gene identifiers with a prefix, such as gvh:HMPREF9231_0704, appear to be sequence matches in KEGG and can belong to other species.

- 4-(Phosphonooxy)-threonine + H2O -> 4-Hydroxy-L-threonine + Phosphate in the cytosol. O-Phospho-4-hydroxy-L-threonine phospho-lyase (adding water) (EC 4.2.3.1), encoded by gvh:HMPREF9231_0704.
- Pyridoxol + NADP <-> Pyridoxal + NADPH + H+ in the cytosol. PYRIDOXINE-4-DEHYDROGENASE-RXN (EC 1.1.1.65), encoded by gvg:HMPREF0421_20336.
- ATP + Pyridoxal <-> ADP + Pyridoxal phosphate + H+ in the cytosol. ATP:pyridoxal 5'-phosphotransferase (EC 2.7.1.35), no gene assigned.
- L-Glutamine + Glyceraldehyde3-phosphate + D-Ribulose5-phosphate -> Pyridoxal phosphate + 3 H2O + Phosphate + L-Glutamate + H+ in the cytosol. Pyridoxal 5-Phosphate Synthase, no gene assigned.